Mismatch repair - Paenibacillus polymyxa Sb3-1
KEGG pathway ppoy03430
Organism: Paenibacillus polymyxa Sb3-1 (Prokaryotes > Bacteria > Bacilli > Paenibacillus)
The steps and any description are KEGG's general ones. This genome's genes are matched to them by orthology.
Class: Genetic Information Processing > Replication and repair

[Genes]
- RE92_22720: DNA mismatch repair protein MutS [K03555]
- RE92_04735: recombination and DNA strand exchange inhibitor protein [K07456]
- RE92_23565: DNA mismatch repair protein MutS [K07456]
- RE92_22725: DNA mismatch repair protein MutL [K03572]
- RE92_02930: helicase [K03657; EC 5.6.2.4]
- RE92_08840: ATP-dependent DNA helicase UvrD [K03657; EC 5.6.2.4]
- RE92_14620: ATP-dependent DNA helicase PcrA [K03657; EC 5.6.2.4]
- RE92_18145: helicase UvrD [K03657; EC 5.6.2.4]
- RE92_21650: exodeoxyribonuclease VII large subunit [K03601; EC 3.1.11.6]
- RE92_21655: exodeoxyribonuclease VII small subunit [K03602; EC 3.1.11.6]
- RE92_18080: single-stranded DNA exonuclease [K07462; EC 3.1.-.-]
- RE92_11780: single-stranded DNA-binding protein [K03111]
- RE92_03955: DNA polymerase III subunit alpha [K02337; EC 2.7.7.7]
- polC (RE92_02210): DNA polymerase III PolC [K03763; EC 2.7.7.7]
- RE92_11685: DNA polymerase III subunit beta [K02338; EC 2.7.7.7]
- RE92_25115: hypothetical protein [K02338; EC 2.7.7.7]
- RE92_10985: DNA polymerase III subunit gamma/tau [K02343; EC 2.7.7.7]
- RE92_20030: DNA polymerase III subunit delta [K02340; EC 2.7.7.7]
- RE92_11595: ATPase [K02341; EC 2.7.7.7]
- RE92_03265: DNA polymerase III subunit epsilon [K02342; EC 2.7.7.7]
- RE92_14625: NAD-dependent DNA ligase LigA [K01972; EC 6.5.1.2]
- RE92_19575: hypothetical protein [K06223; EC 2.1.1.72]
